Citrate cycle (TCA cycle) in Lacticaseibacillus casei UCD174
Subsystem of Lactobacillus casei UCD174 (Tjmoutinho/Lactobacillus), a genome-scale metabolic model of Lacticaseibacillus casei UCD174. It holds 3 reactions and 2 genes.
The model file names no subsystems; reactions are grouped by the subsystem or pathway that their identifiers have in BiGG, VMH, KEGG or MetaCyc, so a group may be only a fragment of its pathway.

reaction | equation | compartment | EC | gene rule | PMID
(S)-malate hydro-lyase (fumarate-forming) | L-Malate ⇌ H2O + Fumarate | cytosol | 4.2.1.2 | 1051659_._3_._peg_._2708 | -
3-Carboxy-1-hydroxypropyl-ThPP:lipoamde | Lipoamide + 3-Carboxy-1-hydroxypropyl-ThPP ⇌ TPP + S-Succinyldihydrolipoamide | cytosol | 1.2.4.2 | 1051659_._3_._peg_._494 | -
2-Oxoglutarate:Thiamin diphosphate 2-oxidoreductase(decarboxylating | 2-Oxoglutarate + TPP + H+ → CO2 + 3-Carboxy-1-hydroxypropyl-ThPP | cytosol | 1.2.4.2 | 1051659_._3_._peg_._494 | -

Genes: 1051659_._3_._peg_._494, 1051659_._3_._peg_._2708